Cell wall biosynthesis in Enterococcus faecium E0164
Subsystem of AGORA2 Enterococcus faecium E0164, a genome-scale metabolic model of Enterococcus faecium E0164, version 2.01. It holds 63 reactions and 27 genes.

1. CDP-glycerol polyglycerophosphate glycerophosphotransferase (CDPGLYCGPT)
   N-Acetyl-beta-D-mannosaminyl-1,4-N-acetyl-D- glucosaminyldiphosphoundecaprenol + 45 CDPglycerol <=> 45 CMP + 45 H+ + Prenol-45n teichoic acid  (cytosol)

2. D-alanine-polyphosphoribitol ligase (ALAPGPL)
   45 D-alanine + 45 ATP + Prenol-45n teichoic acid => 45 AMP + 45 H2O + 45 Diphosphate + Prenol-45n teichoic acid-alanine substituted  (cytosol)
   Genes: OGC_RS15080 and OGC_RS15085 and OGC_RS15090 and (OGC_RS15070 or OGC_RS15075)

3. Teichoic acid D-alanine substituted export (TECAAE)
   Peptidoglycan polymer (n-1 subunits) + Prenol-45n teichoic acid-alanine substituted <=> glycerol teichoic acid (n=45), linked, D-ala substituted + Undecaprenyl phosphate  (cytosol)
   Genes: OGC_RS15505 and (OGC_RS15510 or OGC_RS13720)

4. UDP-N-acetylglucosamine:undecaprenylphosphate N-acetylglucosamine -1-phosphate transferase (ACGAMT), EC 2.7.8.33
   UDP-N-acetyl-alpha-D-glucosamine(2-) + Undecaprenyl phosphate => UMP + Undecaprenyl diphospho N-acetyl-glucosamine  (cytosol)
   Genes: OGC_RS15455

5. Minor teichoic acid synthesis (n=30) (TECA4S)
   H2O + 30 UDP-N-acetyl-D-galactosamine(2-) + 30 UDPglucose <=> minor teichoic acid (acetylgalactosamine glucose phosphate, n=30) + 30 UDP + 30 UMP  (cytosol)

6. phospho-N-acetylmuramoyl-pentapeptide-transferase (gamma-glutamate) (PAPPT2), EC 2.7.8.13
   UDP-N-acetylmuramoyl-L-alanyl-gamma-D-glutamyl-L-lysyl-D-alanyl-D-alanine + Undecaprenyl phosphate => Undecaprenyl-diphospho-N-acetylmuramoyl-L-alanyl-gamma-D-glutamyl-L-lysyl-D-alanyl-D-alanine + UMP  (cytosol)
   Genes: OGC_RS15290

7. UDP-N-acetylglucosamine-N-acetylmuramyl-(pentapeptide)pyrophosphoryl-undecaprenol N-acetylglucosamine transferase (UAGPT2), EC 2.4.1.227
   Undecaprenyl-diphospho-N-acetylmuramoyl-L-alanyl-gamma-D-glutamyl-L-lysyl-D-alanyl-D-alanine + UDP-N-acetyl-alpha-D-glucosamine(2-) => H+ + Undecaprenyl-diphospho-N-acetylmuramoyl-(N-acetylglucosamine)-L-alanyl-gamma-D-glutamyl-L-lysyl-D-alanyl-D-alanine + UDP  (cytosol)
   Genes: OGC_RS15300

8. glutamine synthetase (uaaGgla) (GLNSP2), EC 6.3.1.2
   ATP + Ammonium + Undecaprenyl-diphospho-N-acetylmuramoyl-(N-acetylglucosamine)-L-alanyl-gamma-D-glutamyl-L-lysyl-D-alanyl-D-alanine => ADP + H+ + phosphate + Undecaprenyl-diphospho-N-acetylmuramoyl-(N-acetylglucosamine)-L-alanyl-D-isoglutaminyl-L-lysyl-D-alanyl-D-alanine  (cytosol)
   Genes: OGC_RS14910

9. phospho-N-acetylmuramoyl-pentapeptide-transferase (meso-2,6-diaminopimelate) (PAPPT3), EC 2.7.8.13
   Undecaprenyl phosphate + UDP-N-acetylmuramoyl-L-alanyl-D-glutamyl-meso-2,6-diaminopimeloyl-D-alanyl-D-alanine => Undecaprenyl-diphospho-N-acetylmuramoyl-L-alanyl-D-glutamyl-meso-2,6-diaminopimeloyl-D-alanyl-D-alanine + UMP  (cytosol)
   Genes: OGC_RS15290

10. UDP-N-acetylglucosamine-N-acetylmuramyl-(pentapeptide)pyrophosphoryl-undecaprenol N-acetylglucosamine transferase (UAGPT3), EC 2.4.1.227
   UDP-N-acetyl-alpha-D-glucosamine(2-) + Undecaprenyl-diphospho-N-acetylmuramoyl-L-alanyl-D-glutamyl-meso-2,6-diaminopimeloyl-D-alanyl-D-alanine => H+ + Undecaprenyl-diphospho-N-acetylmuramoyl-(N-acetylglucosamine)-L-ala-D-glu-meso-2,6-diaminopimeloyl-D-ala-D-ala + UDP  (cytosol)
   Genes: OGC_RS15300

11. glutamine synthetase (uaagmda) (GLNSP3), EC 6.3.1.2
   ATP + Ammonium + Undecaprenyl-diphospho-N-acetylmuramoyl-(N-acetylglucosamine)-L-ala-D-glu-meso-2,6-diaminopimeloyl-D-ala-D-ala => ADP + H+ + phosphate + Undecaprenyl-diphospho-N-acetylmuramoyl-(N-acetylglucosamine)-L-alanyl-D-glutaminyl-meso-2,6-diaminopimeloyl-D-alanyl-D-alanine  (cytosol)
   Genes: OGC_RS14910

12. Peptidoglycan subunit synthesis (PEPGLY)
   Peptidoglycan polymer (n-1 subunits) + H+ + Undecaprenyl-diphospho-N-acetylmuramoyl-(N-acetylglucosamine)-L-ala-D-glu-meso-2,6-diaminopimeloyl-D-ala-D-ala => Peptidoglycan polymer (n subunits) + CO2 + Undecaprenyl diphosphate  (cytosol)
   Genes: OGC_RS17700 or OGC_RS07290 or OGC_RS09965

13. undecaprenyl-diphosphatase (UDCPDP), EC 3.6.1.27
   H2O + Undecaprenyl diphosphate => H+ + phosphate + Undecaprenyl phosphate  (cytosol)
   Genes: OGC_RS06925

14. Teichoic acid glucose substituted export (TECAGE)
   Peptidoglycan polymer (n-1 subunits) + Prenol-45n teichoic acid-glucose substituted <=> glycerol teichoic acid (n=45), linked, glucose substituted + Undecaprenyl phosphate  (cytosol)
   Genes: (OGC_RS13720 or OGC_RS15510) and OGC_RS15505

15. Teichoic acid unsubstituted export (TECAUE)
   Peptidoglycan polymer (n-1 subunits) + Prenol-45n teichoic acid <=> glycerol teichoic acid (n=45), linked, unsubstituted + Undecaprenyl phosphate  (cytosol)
   Genes: OGC_RS15505 and (OGC_RS13720 or OGC_RS15510)

16. Polyglycerol-phosphate alpha-glucosyltransferase (PGPGT)
   Prenol-45n teichoic acid + 45 UDPglucose <=> 45 H+ + Prenol-45n teichoic acid-glucose substituted + 45 UDP  (cytosol)
   Genes: OGC_RS09750

17. glucosamine-1-phosphate N-acetyltransferase (G1PACT), EC 2.3.1.157
   Acetyl-CoA + D-Glucosamine 1-phosphate => N-Acetyl-D-glucosamine 1-phosphate + CoA + H+  (cytosol)
   Genes: 1138882.3.2204_5_4.peg

18. glutamine synthetase (uaaAgld) (GLNSP1), EC 6.3.1.2
   ATP + Ammonium + Undecaprenyl-diphospho-N-acetylmuramoyl-(N-acetylglucosamine)-L-alanyl-D-glutamyl-L-lysyl-D-alanyl-D-alanine => ADP + H+ + phosphate + Undecaprenyl-diphospho-N-acetylmuramoyl-(N-acetylglucosamine)-L-alanyl-D-glutaminyl-L-lysyl-D-alanyl-D-alanine  (cytosol)
   Genes: OGC_RS14910

19. Hexadecanoyl(palmitoyl)-glycerol-3-phosphate O-acyltransferase (HDG3PACT)
   Glycerol 3-phosphate + fa6coa,Iso-C16:0 CoA Isohexadecanoyl-CoA <=> 1-hexadecanoyl-sn-glycerol 3-phosphate + CoA  (cytosol)
   Genes: OGC_RS12815 and OGC_RS06360

20. isoheptadecanoyl-UDP-glucosyltransferase (monoglucosyl) (IHDUDPMG)
   1,2-Diisoheptadecanoyl-sn-glycerol + UDPglucose <=> H+ + Monoglucosyl-1,2 diisoheptadecanoylglycerol + UDP  (cytosol)

21. isoheptadecanoyl-UDP-glucosyltransferase (diglucosyl) (IHDUDPG)
   Monoglucosyl-1,2 diisoheptadecanoylglycerol + UDPglucose <=> Diglucosyl-1,2 diisoheptadecanoylglycerol + H+ + UDP  (cytosol)

22. isoheptadecanoyl-lipoteichoic acid synthesis (n=24), linked, unsubstituted (TECA1SI17), EC 2.7.8.12
   24 CDPglycerol + Diglucosyl-1,2 diisoheptadecanoylglycerol <=> 24 CMP + 24 H+ + Isoheptadecanoyllipoteichoic acid (n=24), linked, unsubstituted  (cytosol)

23. Isoheptadecanoyl-lipoteichoic acid synthesis n=24 linked glucose substituted (TECA2SI17)
   Isoheptadecanoyllipoteichoic acid (n=24), linked, unsubstituted + 24 UDPglucose <=> 24 H+ + Isoheptadecanoyllipoteichoic acid (n=24), linked, glucose substituted + 24 UDP  (cytosol)
   Genes: OGC_RS09750

24. Isoheptadecanoyl-lipoteichoic acid synthesis n=24 unlinked D-alanine substituted (TECA3SI17)
   24 D-alanine + 24 ATP + Isoheptadecanoyllipoteichoic acid (n=24), linked, unsubstituted => 24 AMP + 24 H2O + Isoheptadecanoyllipoteichoic acid (n=24), linked, D-alanine substituted + 24 Diphosphate  (cytosol)
   Genes: OGC_RS15090

25. isoheptadecanoyl-lipoteichoic acid synthesis (n=24), linked, N-acetylglucosamine substituted (TECA5SI17), EC 2.7.8.-
   Isoheptadecanoyllipoteichoic acid (n=24), linked, unsubstituted + 24 UDP-N-acetyl-alpha-D-glucosamine(2-) <=> 24 H+ + Isoheptadecanoyllipoteichoic acid (n=24), linked, N-acetyl-D-glucosamine + 24 UDP  (cytosol)
   Genes: OGC_RS15455

26. phosphoglucosamine mutase (PGAMT), EC 5.4.2.10
   D-Glucosamine 1-phosphate <=> D-Glucosamine 6-phosphate  (cytosol)
   Genes: 1138882.3.2503_3.peg or 1138882.3.587_3.peg

27. Stearoyl-glycerol-3-phosphate O-acyltransferase (SGAT)
   Glycerol 3-phosphate + Stearoyl-CoA (n-C18:0CoA) => 1-octadecanoyl-sn-glycerol 3-phosphate + CoA  (cytosol)
   Genes: OGC_RS12815 and OGC_RS06360

28. Stearoyl-UDP-glucosyltransferase monoglucosyl (SUDPMGT)
   1,2-Diacyl-sn-glycerol (dioctadecanoyl, n-C18:0) + UDPglucose => H+ + Monoglucosyl-1,2 distearoylglycerol + UDP  (cytosol)

29. Stearoyl-UDP-glucosyltransferase diglucosyl (SUDPDGT)
   Monoglucosyl-1,2 distearoylglycerol + UDPglucose => Diglucosyl-1,2 distearoylglycerol + H+ + UDP  (cytosol)

30. stearoyl-lipoteichoic acid synthesis (n=24), linked, unsubstituted (TECA1S180), EC 2.7.8.12
   24 CDPglycerol + Diglucosyl-1,2 distearoylglycerol <=> 24 CMP + 24 H+ + Stearoyllipoteichoic acid (n=24), linked, unsubstituted  (cytosol)

31. Stearoyl-lipoteichoic acsd synthesis n=24 linked glucose substituted (TECA2S180)
   Stearoyllipoteichoic acid (n=24), linked, unsubstituted + 24 UDPglucose <=> 24 H+ + Stearoyllipoteichoic acid (n=24), linked, glucose substituted + 24 UDP  (cytosol)
   Genes: OGC_RS09750

32. Stearoyl-lipoteichoic acid synthesis n=24 unlinked D-alanine substituted (TECA3S180)
   24 D-alanine + 24 ATP + Stearoyllipoteichoic acid (n=24), linked, unsubstituted => 24 AMP + 24 H2O + 24 Diphosphate + Stearoyllipoteichoic acid (n=24), linked, D-alanine substituted  (cytosol)
   Genes: OGC_RS15090

33. stearoyl-lipoteichoic acid synthesis (n=24), linked, N-acetylglucosamine substituted (TECA5S180), EC 2.7.8.-
   Stearoyllipoteichoic acid (n=24), linked, unsubstituted + 24 UDP-N-acetyl-alpha-D-glucosamine(2-) <=> 24 H+ + Stearoyllipoteichoic acid (n=24), linked, N-acetyl-D-glucosamine + 24 UDP  (cytosol)
   Genes: OGC_RS15455

34. Tetradecanoyl-CoA(myristoyl)-glycerol-3-phosphate O-acyltransferase (TDG3PACT)
   Glycerol 3-phosphate + Tetradecanoyl-CoA (n-C14:0CoA) <=> 1-tetradecanoyl-sn-glycerol 3-phosphate + CoA  (cytosol)
   Genes: OGC_RS12815 and OGC_RS06360

35. DTDP-4-Dehydrorhamnose 3, 5-Epimerase (TDPDRE), EC 5.1.3.13
   dTDP-4-dehydro-6-deoxy-alpha-D-glucose(2-) => dTDP-4-dehydro-6-deoxy-L-mannose(2-)  (cytosol)
   Genes: OGC_RS15480

36. anteisoheptadecanoyl-lipoteichoic acid synthesis (n=24), linked, unsubstituted (TECA1SAI17), EC 2.7.8.12
   24 CDPglycerol + Diglucosyl-1,2 dianteisoheptadecanoylglycerol <=> Anteisoheptadecanoyllipoteichoic acid (n=24), linked, unsubstituted + 24 CMP + 24 H+  (cytosol)

37. Anteisoheptadecanoyl-lipoteichoic acid synthesis n=24 linked glucose substituted (TECA2SAI17)
   Anteisoheptadecanoyllipoteichoic acid (n=24), linked, unsubstituted + 24 UDPglucose <=> Anteisoheptadecanoyllipoteichoic acid (n=24), linked, glucose substituted + 24 H+ + 24 UDP  (cytosol)
   Genes: OGC_RS09750

38. Anteisoheptadecanoyl-lipoteichoic acid synthesis n=24 unlinked D-alanine substituted (TECA3SAI17)
   Anteisoheptadecanoyllipoteichoic acid (n=24), linked, unsubstituted + 24 D-alanine + 24 ATP => Anteisoheptadecanoyllipoteichoic acid (n=24), linked, D-alanine substituted + 24 AMP + 24 H2O + 24 Diphosphate  (cytosol)
   Genes: OGC_RS15090

39. anteisoheptadecanoyl-lipoteichoic acid synthesis (n=24), linked, N-acetylglucosamine substituted (TECA5SAI17), EC 2.7.8.-
   Anteisoheptadecanoyllipoteichoic acid (n=24), linked, unsubstituted + 24 UDP-N-acetyl-alpha-D-glucosamine(2-) <=> Anteisoheptadecanoyllipoteichoic acid (n=24), linked, N-acetyl-D-glucosamine + 24 H+ + 24 UDP  (cytosol)
   Genes: OGC_RS15455

40. Myristoyl-lipoteichoic acid synthesis n=24 linked glucose substituted (TECA2S140)
   Myristoyllipoteichoic acid (n=24), linked, unsubstituted + 24 UDPglucose <=> 24 H+ + Myristoyllipoteichoic acid (n=24), linked, glucose substituted + 24 UDP  (cytosol)
   Genes: OGC_RS09750

41. Palmitoyl-lipoteichoic acid synthesis n=24 linked glucose substituted (TECA2S160)
   Palmitoyllipoteichoic acid (n=24), linked, unsubstituted + 24 UDPglucose <=> 24 H+ + Palmitoyllipoteichoic acid (n=24), linked, glucose substituted + 24 UDP  (cytosol)
   Genes: OGC_RS09750

42. Anteisopentadecanoyl-lipoteichoic acid synthesis n=24 linked glucose substituted (TECA2SAI15)
   Anteisopentadecanoyllipoteichoic acid (n=24), linked, unsubstituted + 24 UDPglucose <=> Anteisopentadecanoyllipoteichoic acid (n=24), linked, glucose substituted + 24 H+ + 24 UDP  (cytosol)
   Genes: OGC_RS09750

43. Isotetradecanoyl-lipoteichoic acid synthesis n=24 linked glucose substituted (TECA2SI14)
   Isotetradecanoyllipoteichoic acid (n=24), linked, unsubstituted + 24 UDPglucose <=> 24 H+ + Isotetradecanoyllipoteichoic acid (n=24), linked, glucose substituted + 24 UDP  (cytosol)
   Genes: OGC_RS09750

44. Isopentadecanoyl-lipoteichoic acid synthesis n=24 linked glucose substituted (TECA2SI15)
   Isopentadecanoyllipoteichoic acid (n=24), linked, unsubstituted + 24 UDPglucose <=> 24 H+ + Isopentadecanoyllipoteichoic acid (n=24), linked, glucose substituted + 24 UDP  (cytosol)
   Genes: OGC_RS09750

45. Isohexadecanoyl-lipoteichoic acid synthesis n=24 linked glucose substituted (TECA2SI16)
   Isohexadecanoyllipoteichoic acid (n=24), linked, unsubstituted + 24 UDPglucose <=> 24 H+ + Isohexadecanoyllipoteichoic acid (n=24), linked, glucose substituted + 24 UDP  (cytosol)
   Genes: OGC_RS09750

46. Myristoyl-lipoteichoic acid synthesis n=24 unlinked D-alanine substituted (TECA3S140)
   24 D-alanine + 24 ATP + Myristoyllipoteichoic acid (n=24), linked, unsubstituted => 24 AMP + 24 H2O + Myristoyllipoteichoic acid (n=24), linked, D-alanine substituted + 24 Diphosphate  (cytosol)
   Genes: OGC_RS15090

47. Palmitoyl-lipoteichoic acid synthesis n=24 unlinked D-alanine substituted (TECA3S160)
   24 D-alanine + 24 ATP + Palmitoyllipoteichoic acid (n=24), linked, unsubstituted => 24 AMP + 24 H2O + Palmitoyllipoteichoic acid (n=24), linked, D-alanine substituted + 24 Diphosphate  (cytosol)
   Genes: OGC_RS15090

48. Anteisopentadecanoyl-lipoteichoic acid synthesis n=24 unlinked D-alanine substituted (TECA3SAI15)
   Anteisopentadecanoyllipoteichoic acid (n=24), linked, unsubstituted + 24 D-alanine + 24 ATP => Anteisopentadecanoyllipoteichoic acid (n=24), linked, D-alanine substituted + 24 AMP + 24 H2O + 24 Diphosphate  (cytosol)
   Genes: OGC_RS15090

49. Isotetradecanoyl-lipoteichoic acid synthesis n=24 unlinked D-alanine substituted (TECA3SI14)
   24 D-alanine + 24 ATP + Isotetradecanoyllipoteichoic acid (n=24), linked, unsubstituted => 24 AMP + 24 H2O + Isotetradecanoyllipoteichoic acid (n=24), linked, D-alanine substituted + 24 Diphosphate  (cytosol)
   Genes: OGC_RS15090

50. Isopentadecanoyl-lipoteichoic acid synthesis n=24 unlinked D-alanine substituted (TECA3SI15)
   24 D-alanine + 24 ATP + Isopentadecanoyllipoteichoic acid (n=24), linked, unsubstituted => 24 AMP + 24 H2O + Isopentadecanoyllipoteichoic acid (n=24), linked, D-alanine substituted + 24 Diphosphate  (cytosol)
   Genes: OGC_RS15090

51. Isohexadecanoyl-lipoteichoic acid synthesis n=24 unlinked D-alanine substituted (TECA3SI16)
   24 D-alanine + 24 ATP + Isohexadecanoyllipoteichoic acid (n=24), linked, unsubstituted => 24 AMP + 24 H2O + Isohexadecanoyllipoteichoic acid (n=24), linked, D-alanine substituted + 24 Diphosphate  (cytosol)
   Genes: OGC_RS15090

52. myristoyl-lipoteichoic acid synthesis (n=24), linked, N-acetylglucosamine substituted (TECA5S140), EC 2.7.8.-
   Myristoyllipoteichoic acid (n=24), linked, unsubstituted + 24 UDP-N-acetyl-alpha-D-glucosamine(2-) <=> 24 H+ + Myristoyllipoteichoic acid (n=24), linked, N-acetyl-D-glucosamine + 24 UDP  (cytosol)
   Genes: OGC_RS15455

53. palmitoyl-lipoteichoic acid synthesis (n=24), linked, N-acetylglucosamine substituted (TECA5S160), EC 2.7.8.-
   Palmitoyllipoteichoic acid (n=24), linked, unsubstituted + 24 UDP-N-acetyl-alpha-D-glucosamine(2-) <=> 24 H+ + Palmitoyllipoteichoic acid (n=24), linked, N-acetyl-D-glucosamine + 24 UDP  (cytosol)
   Genes: OGC_RS15455

54. anteisopentadecanoyl-lipoteichoic acid synthesis (n=24), linked, N-acetylglucosamine substituted (TECA5SAI15), EC 2.7.8.-
   Anteisopentadecanoyllipoteichoic acid (n=24), linked, unsubstituted + 24 UDP-N-acetyl-alpha-D-glucosamine(2-) <=> Anteisopentadecanoyllipoteichoic acid (n=24), linked, N-acetyl-D-glucosamine + 24 H+ + 24 UDP  (cytosol)
   Genes: OGC_RS15455

55. isotetradecanoyl-lipoteichoic acid synthesis (n=24), linked, N-acetylglucosamine substituted (TECA5SI14), EC 2.7.8.-
   Isotetradecanoyllipoteichoic acid (n=24), linked, unsubstituted + 24 UDP-N-acetyl-alpha-D-glucosamine(2-) <=> 24 H+ + Isotetradecanoyllipoteichoic acid (n=24), linked, N-acetyl-D-glucosamine + 24 UDP  (cytosol)
   Genes: OGC_RS15455

56. isopentadecanoyl-lipoteichoic acid synthesis (n=24), linked, N-acetylglucosamine substituted (TECA5SI15), EC 2.7.8.-
   Isopentadecanoyllipoteichoic acid (n=24), linked, unsubstituted + 24 UDP-N-acetyl-alpha-D-glucosamine(2-) <=> 24 H+ + Isopentadecanoyllipoteichoic acid (n=24), linked, N-acetyl-D-glucosamine + 24 UDP  (cytosol)
   Genes: OGC_RS15455

57. isohexadecanoyl-lipoteichoic acid synthesis (n=24), linked, N-acetylglucosamine substituted (TECA5SI16), EC 2.7.8.-
   Isohexadecanoyllipoteichoic acid (n=24), linked, unsubstituted + 24 UDP-N-acetyl-alpha-D-glucosamine(2-) <=> 24 H+ + Isohexadecanoyllipoteichoic acid (n=24), linked, N-acetyl-D-glucosamine + 24 UDP  (cytosol)
   Genes: OGC_RS15455

58. UDP-N-acetylenolpyruvoylglucosamine reductase (UAPGR), EC 1.1.1.158
   H+ + NADPH + UDP-N-acetyl-3-O-(1-carboxyvinyl)-D-glucosamine => NADP+ + UDP-N-acetylmuramate  (cytosol)
   Genes: OGC_RS10715

59. UDP-N-acetylmuramoyl-L-alanine synthetase (UAMAS), EC 6.3.2.8
   L-alanine + ATP + UDP-N-acetylmuramate => ADP + H+ + phosphate + UDP-N-acetylmuramoyl-L-alanine  (cytosol)
   Genes: OGC_RS08290

60. UDP-N-acetylmuramoyl-L-alanyl-D-glutamate synthetase (UAMAGS), EC 6.3.2.9
   ATP + D-Glutamate + UDP-N-acetylmuramoyl-L-alanine => ADP + H+ + phosphate + UDP-N-acetylmuramoyl-L-alanyl-D-glutamate  (cytosol)
   Genes: OGC_RS15295

61. UDP-N-acetylmuramoyl-L-alanyl-D-glutamyl-meso-2,6-diaminopimelate synthetase (UAAGDS), EC 6.3.2.13
   meso-2,6-Diaminoheptanedioate + ATP + UDP-N-acetylmuramoyl-L-alanyl-D-glutamate => ADP + H+ + phosphate + UDP-N-acetylmuramoyl-L-alanyl-D-gamma-glutamyl-meso-2,6-diaminopimelate  (cytosol)

62. UDP-N-acetylmuramoyl-L-alanyl-D-glutamyl-meso-2,6-diaminopimeloyl-D-alanyl-D-alanine synthetase (UGMDDS), EC 6.3.2.15
   D-Alanyl-D-alanine + ATP + UDP-N-acetylmuramoyl-L-alanyl-D-gamma-glutamyl-meso-2,6-diaminopimelate => ADP + H+ + phosphate + UDP-N-acetylmuramoyl-L-alanyl-D-glutamyl-meso-2,6-diaminopimeloyl-D-alanyl-D-alanine  (cytosol)

63. Undecaprenyl diphosphate synthase (UDCPDPS), EC 2.5.1.31
   Farnesyl diphosphate + 8 Isopentenyl diphosphate => 8 Diphosphate + Undecaprenyl diphosphate  (cytosol)
   Genes: OGC_RS08805

Genes: OGC_RS15455, OGC_RS15080, OGC_RS15085, OGC_RS15090, OGC_RS15070, OGC_RS15075, 1138882.3.2204_5_4.peg, OGC_RS14910, OGC_RS12815, OGC_RS06360, OGC_RS15290, OGC_RS17700, OGC_RS07290, OGC_RS09965, 1138882.3.2503_3.peg, 1138882.3.587_3.peg, OGC_RS09750, OGC_RS15480, OGC_RS15505, OGC_RS15510, OGC_RS13720, OGC_RS15300, OGC_RS15295, OGC_RS08290, OGC_RS10715, OGC_RS06925, OGC_RS08805